Metabolic pathways - Deferribacter desulfuricans (part 5 of 6)
KEGG pathway ddf01100
Organism: Deferribacter desulfuricans (Prokaryotes > Bacteria > Deferribacterota > Deferribacter)
Genes are placed on KEGG's reference pathway by orthology. The organism may not use every step.

## Further reactions
  O-Phospho-L-homoserine <=> L-Threonine. O-Phospho-L-homoserine + H2O <=> L-Threonine + Orthophosphate (R01466, EC 4.2.3.1). Catalysed by threonine synthase: thrC (DEFDS_0090).
  L-Serine <=> Pyruvate. L-Serine <=> Pyruvate + Ammonia (R00220, EC 4.3.1.19). Catalysed by threonine dehydratase: tdcB.
  8-Amino-7-(carboxyamino)nonanoate <=> Dethiobiotin. 8-Amino-7-(carboxyamino)nonanoate + ATP <=> Dethiobiotin + ADP + Orthophosphate (R12934, EC 6.3.3.3). Catalysed by dethiobiotin synthetase: bioD.
  dTDP-glucose <=> dTDP-4-oxo-6-deoxy-D-glucose. dTDP-glucose <=> dTDP-4-oxo-6-deoxy-D-glucose + H2O (R06513, EC 4.2.1.46). Catalysed by dTDP-glucose 4,6-dehydratase: DEFDS_0576.
  L-Glutamate + L-Cysteine <=> gamma-L-Glutamyl-L-cysteine. ATP + L-Glutamate + L-Cysteine <=> ADP + Orthophosphate + gamma-L-Glutamyl-L-cysteine (R00894, EC 6.3.2.2). Catalysed by glutamate---cysteine ligase / carboxylate-amine ligase: DEFDS_0774.
  UDP-2-acetamido-2-deoxy-alpha-D-ribo-hex-3-uluronate <=> UDP-2-acetamido-3-amino-2,3-dideoxy-alpha-D-glucuronate. UDP-2-acetamido-2-deoxy-alpha-D-ribo-hex-3-uluronate + L-Glutamate <=> UDP-2-acetamido-3-amino-2,3-dideoxy-alpha-D-glucuronate + 2-Oxoglutarate (R10141, EC 2.6.1.98). Catalysed by UDP-2-acetamido-2-deoxy-ribo-hexuluronate aminotransferase: DEFDS_0134.
  GDP-4-dehydro-6-deoxy-D-mannose <=> GDP-4-amino-4,6-dideoxy-alpha-D-mannose. GDP-4-amino-4,6-dideoxy-alpha-D-mannose + 2-Oxoglutarate <=> GDP-4-dehydro-6-deoxy-D-mannose + L-Glutamate (R10460, EC 2.6.1.102). Catalysed by perosamine synthetase: DEFDS_0368.
  1D-myo-Inositol 3-phosphate <=> myo-Inositol. 1D-myo-Inositol 3-phosphate + H2O <=> myo-Inositol + Orthophosphate (R01187, EC 3.1.3.25). Catalysed by myo-inositol-1(or 4)-monophosphatase: DEFDS_1499.
  Dihydrolipoylprotein <=> Lipoylprotein. Dihydrolipoylprotein + NAD+ <=> Lipoylprotein + NADH + H+ (R03815, EC 1.8.1.4). Catalysed by dihydrolipoyl dehydrogenase: DEFDS_1513.
  UDP-alpha-D-galactose <=> UDP-glucose. UDP-glucose <=> UDP-alpha-D-galactose (R00291, EC 5.1.3.2). Catalysed by UDP-glucose 4-epimerase: DEFDS_1911.
  1-Acyl-sn-glycerol 3-phosphate <=> Phosphatidate. Phosphatidate + CoA <=> 1-Acyl-sn-glycerol 3-phosphate + Acyl-CoA (R02241, EC 2.3.1.51). Catalysed by 1-acyl-sn-glycerol-3-phosphate acyltransferase: plsC (DEFDS_1512).
  (S)-1-Pyrroline-5-carboxylate <=> L-Proline. L-Proline + NAD+ <=> (S)-1-Pyrroline-5-carboxylate + NADH + H+ (R01248, EC 1.5.1.2). Catalysed by pyrroline-5-carboxylate reductase: proC.
  3-Phospho-D-glycerate <=> 3-Phosphonooxypyruvate. 3-Phospho-D-glycerate + NAD+ <=> 3-Phosphonooxypyruvate + NADH + H+ (R01513, EC 1.1.1.95). Catalysed by D-3-phosphoglycerate dehydrogenase / 2-oxoglutarate reductase: serA (DEFDS_0857).
  Prephenate <=> Phenylpyruvate. Prephenate <=> Phenylpyruvate + H2O + CO2 (R01373, EC 4.2.1.51). Catalysed by chorismate mutase / prephenate dehydratase: pheA.
  Phenylpyruvate <=> L-Phenylalanine. L-Phenylalanine + 2-Oxoglutarate <=> Phenylpyruvate + L-Glutamate (R00694, EC 2.6.1.9). Catalysed by histidinol-phosphate aminotransferase: hisC.
  Fe-coproporphyrin III <=> Heme. Fe-coproporphyrin III + 2 S-Adenosyl-L-methionine <=> Heme + 2 CO2 + 2 5'-Deoxyadenosine + 2 L-Methionine (R12002, EC 1.3.98.6). Catalysed by AdoMet-dependent heme synthase: DEFDS_1457.
  L-Arogenate <=> L-Phenylalanine. L-Arogenate <=> L-Phenylalanine + H2O + CO2 (R00691, EC 4.2.1.51). Catalysed by chorismate mutase / prephenate dehydratase: pheA.
  D-Glucose 1-phosphate <=> D-Glucose 6-phosphate (R08639, EC 5.4.2.2). Catalysed by phosphomannomutase / phosphoglucomutase: DEFDS_0735.
  Hexadecanoic acid <=> Palmitoyl-CoA. ATP + Hexadecanoic acid + CoA <=> AMP + Palmitoyl-CoA + Diphosphate (R01280, EC 6.2.1.3). Catalysed by long-chain-fatty-acid---CoA ligase: DEFDS_0642, DEFDS_1468, DEFDS_1496.
  Ubiquinone + NADH + H+ => Ubiquinol + NAD+. Ubiquinone + NADH + H+ + 4 H+ <=> Ubiquinol + NAD+ + 4 H+ (R11945, EC 7.1.1.2). Catalysed by NADH-quinone oxidoreductase subunit A: nuoA (DEFDS_1985); NADH-quinone oxidoreductase subunit B: nuoB (DEFDS_1984); NADH-quinone oxidoreductase subunit C: nuoC (DEFDS_1983); NADH-quinone oxidoreductase subunit D: nuoD (DEFDS_1982); NADH-quinone oxidoreductase subunit E: nuoE (DEFDS_1981); NADH-quinone oxidoreductase subunit F: nuoF (DEFDS_1980); NADH-quinone oxidoreductase subunit G: nuoG (DEFDS_1979); NADH-quinone oxidoreductase subunit H: nuoH (DEFDS_1978); NADH-quinone oxidoreductase subunit I: nuoI (DEFDS_1977); NADH-quinone oxidoreductase subunit J: nuoJ (DEFDS_1976); NADH-quinone oxidoreductase subunit K: nuoK (DEFDS_1975); NADH-quinone oxidoreductase subunit L: nuoL (DEFDS_1974); NADH-quinone oxidoreductase subunit M: nuoM (DEFDS_1973); NADH-quinone oxidoreductase subunit N: nuoN (DEFDS_1972).
  D-Ribose 5-phosphate <=> 5-Phospho-alpha-D-ribose 1-diphosphate. ATP + D-Ribose 5-phosphate <=> AMP + 5-Phospho-alpha-D-ribose 1-diphosphate (R01049, EC 2.7.6.1). Catalysed by ribose-phosphate pyrophosphokinase: prsA (DEFDS_0461).
  Plastoquinol + Oxidized plastocyanin => Plastoquinone + Reduced plastocyanin. Plastoquinol + 2 Oxidized plastocyanin + 2 H+ <=> Plastoquinone + 2 Reduced plastocyanin + 4 H+ (R03817, EC 7.1.1.6). Catalysed by cytochrome b6-f complex iron-sulfur subunit: DEFDS_0674.
  2-Oxoadipate <=> Glutaryl-CoA. 2-Oxoadipate + CoA + NAD+ <=> Glutaryl-CoA + CO2 + NADH + H+ (R01933, EC 1.2.1.-). Catalysed by dihydrolipoyl dehydrogenase: DEFDS_1513.
  Malonyl-[acyl-carrier protein] + Hexadecanoyl-[acp] <=> 3-Oxostearoyl-[acp]. Hexadecanoyl-[acp] + Malonyl-[acyl-carrier protein] <=> 3-Oxostearoyl-[acp] + Acyl-carrier protein + CO2 (R07762, EC 2.3.1.179). Catalysed by 3-oxoacyl-[acyl-carrier-protein] synthase II: fabF.
  3-Oxostearoyl-[acp] <=> (3R)-3-Hydroxyoctadecanoyl-[acyl-carrier protein]. 3-Oxostearoyl-[acp] + NADPH + H+ <=> (3R)-3-Hydroxyoctadecanoyl-[acyl-carrier protein] + NADP+ (R07763, EC 1.1.1.100). Catalysed by 3-oxoacyl-[acyl-carrier protein] reductase: DEFDS_0152, DEFDS_0372, DEFDS_0704, DEFDS_2183.
  (3R)-3-Hydroxyoctadecanoyl-[acyl-carrier protein] <=> (2E)-Octadecenoyl-[acp]. (3R)-3-Hydroxyoctadecanoyl-[acyl-carrier protein] <=> (2E)-Octadecenoyl-[acp] + H2O (R07764, EC 2.3.1.-, 4.2.1.-). Catalysed by 3-hydroxyacyl-[acyl-carrier-protein] dehydratase: fabZ.
  (2E)-Octadecenoyl-[acp] <=> Octadecanoyl-[acyl-carrier protein]. (2E)-Octadecenoyl-[acp] + NADH + H+ <=> Octadecanoyl-[acyl-carrier protein] + NAD+ (R07765, EC 1.3.1.9). Catalysed by enoyl-[acyl-carrier protein] reductase I: fabI.
  Retinol <=> Retinal. Retinol + NAD+ <=> Retinal + NADH + H+ (R02124, EC 1.1.1.1). Catalysed by alcohol dehydrogenase: DEFDS_0763; alcohol dehydrogenase, propanol-preferring: DEFDS_1932.
  CoA <=> Acyl-carrier protein. CoA + Apo-[acyl-carrier protein] <=> Adenosine 3',5'-bisphosphate + Acyl-carrier protein (R01625, EC 2.7.8.7). Catalysed by holo-[acyl-carrier protein] synthase: DEFDS_1035.
  Pantetheine 4'-phosphate <=> Dephospho-CoA. Dephospho-CoA + H2O <=> Pantetheine 4'-phosphate + AMP (R03036, EC 3.6.1.9). Catalysed by nucleoside triphosphate diphosphatase: DEFDS_1789.
  Acetoacetyl-CoA <=> Acetoacetate. Succinyl-CoA + Acetoacetate <=> Succinate + Acetoacetyl-CoA (R00410, EC 2.8.3.5). Catalysed by 3-oxoacid CoA-transferase: DEFDS_1919.
  Acetoacetyl-CoA <=> (S)-3-Hydroxybutanoyl-CoA. (S)-3-Hydroxybutanoyl-CoA + NADP+ <=> Acetoacetyl-CoA + NADPH + H+ (R01976, EC 1.1.1.157). Catalysed by 3-hydroxybutyryl-CoA dehydrogenase: DEFDS_1836.
  Propanoyl-CoA <=> Propanoyl phosphate. Propanoyl-CoA + Orthophosphate <=> Propanoyl phosphate + CoA (R00921, EC 2.3.1.8). Catalysed by phosphate acetyltransferase: pta.
  Propanoyl-CoA <=> 2-Methylacetoacetyl-CoA. Propanoyl-CoA + Acetyl-CoA <=> CoA + 2-Methylacetoacetyl-CoA (R00927, EC 2.3.1.16). Catalysed by acetyl-CoA acyltransferase: DEFDS_1466.
  L-Glutamate <=> L-Glutamine. L-Glutamine + H2O <=> L-Glutamate + Ammonia (R00256, EC 3.5.1.2, 6.3.5.5). Catalysed by carbamoyl-phosphate synthase large subunit: carB; carbamoyl-phosphate synthase small subunit: carA; phosphoribosylformylglycinamidine synthase subunit PurQ / glutaminase: purQ.
  L-Glutamate <=> D-Glutamate (R00260, EC 5.1.1.3). Catalysed by glutamate racemase: murI (DEFDS_1793).
  2-Oxoglutarate <=> L-Glutamate. 2 L-Glutamate + NADP+ <=> L-Glutamine + 2-Oxoglutarate + NADPH + H+ (R00114, EC 1.4.1.13). Catalysed by glutamate synthase (NADPH) large chain: DEFDS_2137.
  L-Glutamate <=> (S)-1-Pyrroline-5-carboxylate. (S)-1-Pyrroline-5-carboxylate + NAD+ + 2 H2O <=> L-Glutamate + NADH + H+ (R00707, EC 1.2.1.88). Catalysed by 1-pyrroline-5-carboxylate dehydrogenase: DEFDS_1067.
  2-Oxoglutarate <=> L-Glutamate. L-Glutamate + NAD+ + H2O <=> 2-Oxoglutarate + Ammonia + NADH + H+ (R00243, EC 1.4.1.2). Catalysed by glutamate dehydrogenase: DEFDS_1921.
  L-erythro-4-Hydroxyglutamate <=> L-1-Pyrroline-3-hydroxy-5-carboxylate. L-1-Pyrroline-3-hydroxy-5-carboxylate + NAD+ + 2 H2O <=> L-erythro-4-Hydroxyglutamate + NADH + H+ (R04444, EC 1.2.1.88). Catalysed by 1-pyrroline-5-carboxylate dehydrogenase: DEFDS_1067.
  L-erythro-4-Hydroxyglutamate <=> L-1-Pyrroline-3-hydroxy-5-carboxylate. L-1-Pyrroline-3-hydroxy-5-carboxylate + NADP+ + 2 H2O <=> L-erythro-4-Hydroxyglutamate + NADPH + H+ (R04445, EC 1.2.1.88). Catalysed by 1-pyrroline-5-carboxylate dehydrogenase: DEFDS_1067.
  L-erythro-4-Hydroxyglutamate <=> L-4-Hydroxyglutamate semialdehyde. L-erythro-4-Hydroxyglutamate + NADH + H+ <=> L-4-Hydroxyglutamate semialdehyde + NAD+ + H2O (R05051, EC 1.2.1.88). Catalysed by 1-pyrroline-5-carboxylate dehydrogenase: DEFDS_1067.
  Glyoxylate <=> Glycolate. Glycolate + Acceptor <=> Glyoxylate + Reduced acceptor (R00476, EC 1.1.99.14). Catalysed by glycolate dehydrogenase FAD-linked subunit: glcD; glycolate dehydrogenase iron-sulfur subunit: glcF.
  Glycine <=> L-Threonine. L-Threonine <=> Glycine + Acetaldehyde (R00751, EC 4.1.2.48). Catalysed by threonine aldolase: DEFDS_1183.
  Ammonia <=> Hydroxylamine. Ammonia + NAD+ + H2O <=> Hydroxylamine + NADH + H+ (R00143, EC 1.7.99.1). Catalysed by hydroxylamine reductase: DEFDS_0776.
  Acetate <=> Acetyl adenylate. ATP + Acetate <=> Diphosphate + Acetyl adenylate (R00316, EC 6.2.1.1). Catalysed by acetyl-CoA synthetase: acs, DEFDS_2074.
  Acetyl adenylate <=> Acetyl-CoA. Acetyl adenylate + CoA <=> AMP + Acetyl-CoA (R00236, EC 6.2.1.1). Catalysed by acetyl-CoA synthetase: acs, DEFDS_2074.
  (S)-Lactate <=> Lactoyl-CoA. Lactoyl-CoA + Propanoate <=> (S)-Lactate + Propanoyl-CoA (R01449, EC 2.8.3.1). Catalysed by propionate CoA-transferase: DEFDS_1550.
  (S)-Lactate <=> (R)-Lactate (R01450, EC 5.1.2.1). Catalysed by lactate racemase: DEFDS_2142.
  Acetyl phosphate <=> Acetate. Acetyl phosphate + H2O <=> Acetate + Orthophosphate (R00317, EC 3.6.1.7). Catalysed by acylphosphatase: DEFDS_0637.
  Pyruvate <=> L-Cysteine. L-Cysteine + H2O <=> Hydrogen sulfide + Pyruvate + Ammonia (R00782, EC 4.4.1.13). Catalysed by cysteine-S-conjugate beta-lyase: DEFDS_0912.
  L-Cystine <=> Thiocysteine. L-Cystine + H2O <=> Pyruvate + Ammonia + Thiocysteine (R02408, EC 4.4.1.13). Catalysed by cysteine-S-conjugate beta-lyase: DEFDS_0912.
  D-Alanine <=> D-Alanyl-D-alanine. ATP + 2 D-Alanine <=> ADP + Orthophosphate + D-Alanyl-D-alanine (R01150, EC 6.3.2.4). Catalysed by D-alanine-D-alanine ligase: ddlA (DEFDS_0598).
  Pyruvate <=> Mercaptopyruvate. Mercaptopyruvate + Thioredoxin <=> Hydrogen sulfide + Pyruvate + Thioredoxin disulfide (R03105, EC 2.8.1.2). Catalysed by thiosulfate/3-mercaptopyruvate sulfurtransferase: DEFDS_1444.
  L-Cysteine + [Enzyme]-cysteine <=> [Enzyme]-S-sulfanylcysteine. [Enzyme]-cysteine + L-Cysteine <=> [Enzyme]-S-sulfanylcysteine + L-Alanine (R07460, EC 2.8.1.7). Catalysed by cysteine desulfurase: iscS (DEFDS_1558), DEFDS_1944, iscS (DEFDS_2167).
  Phosphoenolpyruvate <=> Pyruvate. Nucleoside triphosphate + Pyruvate <=> NDP + Phosphoenolpyruvate (R02320, EC 2.7.1.40). Catalysed by pyruvate kinase: DEFDS_1355.
  Oxaloacetate <=> L-Aspartate. L-Aspartate + H2O + Oxygen <=> Oxaloacetate + Ammonia + Hydrogen peroxide (R00357, EC 1.4.3.16). Catalysed by L-aspartate oxidase: nadB.
  L-Threonine O-3-phosphate <=> D-1-Aminopropan-2-ol O-phosphate. L-Threonine O-3-phosphate <=> D-1-Aminopropan-2-ol O-phosphate + CO2 (R06530, EC 4.1.1.81). Catalysed by threonine-phosphate decarboxylase: DEFDS_2048.
  Glyoxylate <=> Glycolate. Glycolate + NAD+ <=> Glyoxylate + NADH + H+ (R00717, EC 1.1.1.26). Catalysed by glyoxylate reductase: DEFDS_2131.
  2-Oxoglutarate <=> Succinyl-CoA. 2-Oxoglutarate + CoA + NAD+ <=> Succinyl-CoA + CO2 + NADH + H+ (R08549, EC 1.2.1.105). Catalysed by dihydrolipoyl dehydrogenase: DEFDS_1513.
  D-Glutamate <=> D-Glutamine. D-Glutamine + H2O <=> D-Glutamate + Ammonia (R01579, EC 3.5.1.2). Catalysed by phosphoribosylformylglycinamidine synthase subunit PurQ / glutaminase: purQ.
  5'-Methylthioadenosine <=> 5'-S-Methyl-5'-thioinosine. 5'-Methylthioadenosine + H2O <=> 5'-S-Methyl-5'-thioinosine + Ammonia (R09660, EC 3.5.4.31). Catalysed by 5-methylthioadenosine/S-adenosylhomocysteine deaminase: DEFDS_1223.
  5'-S-Methyl-5'-thioinosine <=> S-Methyl-5-thio-D-ribose 1-phosphate. 5'-S-Methyl-5'-thioinosine + Orthophosphate <=> Hypoxanthine + S-Methyl-5-thio-D-ribose 1-phosphate (R09668, EC 2.4.2.44). Catalysed by 5'-methylthioinosine phosphorylase: DEFDS_0474.
  2-Methylpropanoyl-CoA <=> 2-Methylprop-2-enoyl-CoA. 2-Methylpropanoyl-CoA + Acceptor <=> 2-Methylprop-2-enoyl-CoA + Reduced acceptor (R02661, EC 1.3.8.1). Catalysed by butyryl-CoA dehydrogenase: DEFDS_1834.
  (S)-3-Hydroxyisobutyrate <=> (S)-Methylmalonate semialdehyde. (S)-3-Hydroxyisobutyrate + NAD+ <=> (S)-Methylmalonate semialdehyde + NADH + H+ (R05066, EC 1.1.1.31). Catalysed by 3-hydroxyisobutyrate dehydrogenase: DEFDS_0651.
  Itaconate <=> Itaconyl-CoA. ATP + Itaconate + CoA <=> ADP + Orthophosphate + Itaconyl-CoA (R02404, EC 6.2.1.5). Catalysed by succinyl-CoA synthetase alpha subunit: sucD; succinyl-CoA synthetase beta subunit: sucC.
  GTP <=> GMP. GTP + H2O <=> GMP + Diphosphate (R00426, EC 3.6.1.9). Catalysed by nucleoside triphosphate diphosphatase: DEFDS_1789.
  GTP <=> Guanosine 3'-diphosphate 5'-triphosphate. ATP + GTP <=> AMP + Guanosine 3'-diphosphate 5'-triphosphate (R00429, EC 2.7.6.5). Catalysed by GTP diphosphokinase / guanosine-3',5'-bis(diphosphate) 3'-diphosphatase: DEFDS_0048.
  Guanosine 3'-diphosphate 5'-triphosphate <=> Guanosine 3',5'-bis(diphosphate). Guanosine 3'-diphosphate 5'-triphosphate + H2O <=> Guanosine 3',5'-bis(diphosphate) + Orthophosphate (R03409, EC 3.6.1.11, 3.6.1.40). Catalysed by exopolyphosphatase / guanosine-5'-triphosphate,3'-diphosphate pyrophosphatase: DEFDS_1930.
  Guanosine 3',5'-bis(diphosphate) <=> GDP. Guanosine 3',5'-bis(diphosphate) + H2O <=> GDP + Diphosphate (R00336, EC 3.1.7.2). Catalysed by GTP diphosphokinase / guanosine-3',5'-bis(diphosphate) 3'-diphosphatase: DEFDS_0048.
  GDP <=> GTP. GTP + Pyruvate <=> GDP + Phosphoenolpyruvate (R00430, EC 2.7.1.40). Catalysed by pyruvate kinase: DEFDS_1355.
  GTP <=> 3',5'-Cyclic GMP. GTP <=> 3',5'-Cyclic GMP + Diphosphate (R00434, EC 4.6.1.1). Catalysed by adenylate cyclase: DEFDS_1335.
  3',5'-Cyclic GMP <=> GMP. 3',5'-Cyclic GMP + H2O <=> GMP (R01234, EC 3.1.4.17). Catalysed by 3',5'-cyclic-nucleotide phosphodiesterase: DEFDS_1844.
  Guanine <=> GMP. GMP + Diphosphate <=> Guanine + 5-Phospho-alpha-D-ribose 1-diphosphate (R01229, EC 2.4.2.22, 2.4.2.8). Catalysed by hypoxanthine phosphoribosyltransferase: DEFDS_1028; xanthine phosphoribosyltransferase: DEFDS_0980.
  Xanthine <=> Xanthosine 5'-phosphate. Xanthosine 5'-phosphate + Diphosphate <=> Xanthine + 5-Phospho-alpha-D-ribose 1-diphosphate (R02142, EC 2.4.2.22, 2.4.2.8). Catalysed by hypoxanthine phosphoribosyltransferase: DEFDS_1028; xanthine phosphoribosyltransferase: DEFDS_0980.
  Xanthosine 5'-phosphate <=> Xanthosine. Xanthosine 5'-phosphate + H2O <=> Xanthosine + Orthophosphate (R02719, EC 3.1.3.5). Catalysed by 5'/3'-nucleotidase: DEFDS_1267.
  dGTP <=> dGMP. dGTP + H2O <=> dGMP + Diphosphate (R01855, EC 3.6.1.-). Catalysed by XTP/dITP diphosphohydrolase: DEFDS_0447.
  dGTP <=> Deoxyguanosine. dGTP + H2O <=> Deoxyguanosine + Triphosphate (R01856, EC 3.1.5.1). Catalysed by dGTPase: dgt (DEFDS_0159).
  Deoxyguanosine <=> dGMP. dGMP + H2O <=> Deoxyguanosine + Orthophosphate (R01968, EC 3.1.3.5). Catalysed by 5'/3'-nucleotidase: DEFDS_1267.
  Folinic acid <=> 5,10-Methenyltetrahydrofolate. ATP + Folinic acid + H+ <=> ADP + Orthophosphate + 5,10-Methenyltetrahydrofolate (R02301, EC 6.3.3.2). Catalysed by 5-formyltetrahydrofolate cyclo-ligase: DEFDS_0480.
  Tetrahydrofolate <=> 10-Formyltetrahydrofolate. L-Methionyl-tRNA + 10-Formyltetrahydrofolate <=> Tetrahydrofolate + N-Formylmethionyl-tRNA (R03940, EC 2.1.2.9). Catalysed by methionyl-tRNA formyltransferase: DEFDS_1129, fmt (DEFDS_1994).
  Tetrahydrofolate <=> 5,10-Methenyltetrahydrofolate. 5'-Phosphoribosylglycinamide + 5,10-Methenyltetrahydrofolate + H2O <=> 5'-Phosphoribosyl-N-formylglycinamide + Tetrahydrofolate (R04326, EC 2.1.2.2). Catalysed by phosphoribosylglycinamide formyltransferase 1: purN.
  L-Methionine <=> Methanethiol. O-Acetyl-L-homoserine + Methanethiol <=> L-Methionine + Acetate (R00651, EC 2.5.1.49). Catalysed by O-acetylhomoserine (thiol)-lyase: DEFDS_0208.
  Hydrogen sulfide <=> Thiosulfate. Thiosulfate + Menaquinol <=> Sulfite + Hydrogen sulfide + Menaquinone (R10149, EC 1.8.5.5). Catalysed by thiosulfate reductase / polysulfide reductase chain A: DEFDS_0670, DEFDS_1699.
  Thiosulfate <=> Sulfite. Thiosulfate + Cyanide ion <=> Sulfite + Thiocyanate (R01931, EC 2.8.1.1). Catalysed by thiosulfate/3-mercaptopyruvate sulfurtransferase: DEFDS_1444.
  Adenylyl sulfate <=> P1,P4-Bis(5'-adenosyl)tetraphosphate. Adenylyl sulfate + ATP <=> Sulfate + P1,P4-Bis(5'-adenosyl)tetraphosphate (R01618, EC 2.7.7.53). Catalysed by ATP adenylyltransferase: DEFDS_0189.
  Adenosine <=> Adenine. Adenosine + Orthophosphate <=> Adenine + alpha-D-Ribose 1-phosphate (R01561, EC 2.4.2.1). Catalysed by purine-nucleoside/S-methyl-5'-thioadenosine phosphorylase / adenosine deaminase: DEFDS_0996.
  P1,P4-Bis(5'-adenosyl)tetraphosphate <=> ADP. ADP + ATP <=> Orthophosphate + P1,P4-Bis(5'-adenosyl)tetraphosphate (R00126, EC 2.7.7.53). Catalysed by ATP adenylyltransferase: DEFDS_0189.
  ATP <=> AMP. ATP + H2O <=> AMP + Diphosphate (R00087, EC 3.6.1.9). Catalysed by nucleoside triphosphate diphosphatase: DEFDS_1789.
  ATP <=> 3',5'-Cyclic AMP. ATP <=> 3',5'-Cyclic AMP + Diphosphate (R00089, EC 4.6.1.1). Catalysed by adenylate cyclase: DEFDS_1335.
  3',5'-Cyclic AMP <=> AMP. 3',5'-Cyclic AMP + H2O <=> AMP (R00191, EC 3.1.4.17). Catalysed by 3',5'-cyclic-nucleotide phosphodiesterase: DEFDS_1844.
  dATP <=> dADP. dATP + Pyruvate <=> dADP + Phosphoenolpyruvate (R01138, EC 2.7.1.40). Catalysed by pyruvate kinase: DEFDS_1355.
  dADP <=> dAMP. ATP + dAMP <=> ADP + dADP (R01547, EC 2.7.4.3). Catalysed by adenylate kinase: DEFDS_1752.
  dAMP <=> Deoxyadenosine. dAMP + H2O <=> Deoxyadenosine + Orthophosphate (R02088, EC 3.1.3.5). Catalysed by 5'/3'-nucleotidase: DEFDS_1267.
  Methanethiol <=> Dimethyl sulfide. S-Adenosyl-L-methionine + Methanethiol <=> S-Adenosyl-L-homocysteine + Dimethyl sulfide (R11546, EC 2.1.1.334). Catalysed by methanethiol S-methyltransferase: DEFDS_1124.
  Cob(I)yrinate a,c diamide <=> Adenosyl cobyrinate a,c diamide. Cob(I)yrinate a,c diamide + ATP <=> Adenosyl cobyrinate a,c diamide + Triphosphate (R05220, EC 2.5.1.17). Catalysed by cob(I)alamin adenosyltransferase: cobO.
  IMP <=> Hypoxanthine. IMP + Diphosphate <=> Hypoxanthine + 5-Phospho-alpha-D-ribose 1-diphosphate (R01132, EC 2.4.2.8). Catalysed by hypoxanthine phosphoribosyltransferase: DEFDS_1028.
  Dimethylallyl diphosphate <=> tRNA containing 6-isopentenyladenosine. Dimethylallyl diphosphate + tRNA adenine <=> Diphosphate + tRNA containing 6-isopentenyladenosine (R01122, EC 2.5.1.75). Catalysed by tRNA dimethylallyltransferase: miaA (DEFDS_1175).
  3-Methyl-2-oxobutanoic acid <=> L-Valine. L-Valine + Pyruvate <=> 3-Methyl-2-oxobutanoic acid + L-Alanine (R01215, EC 2.6.1.66). Catalysed by alanine-synthesizing transaminase: aspC.
  D-Fructose 1-phosphate <=> Glycerone phosphate. D-Fructose 1-phosphate <=> Glycerone phosphate + D-Glyceraldehyde (R02568, EC 4.1.2.13). Catalysed by fructose-bisphosphate aldolase, class II: fbaA.
  D-Mannose <=> D-Mannose 6-phosphate. Protein N(pi)-phospho-L-histidine + D-Mannose <=> Protein histidine + D-Mannose 6-phosphate (R02630, EC 2.7.1.191). Catalysed by mannose PTS system EIIA component: DEFDS_1049; mannose PTS system EIID component: DEFDS_1052.
  beta-D-Glucose <=> beta-D-Glucose 6-phosphate. ATP + beta-D-Glucose <=> ADP + beta-D-Glucose 6-phosphate (R01600, EC 2.7.1.2). Catalysed by glucokinase: glcK.
  CTP <=> CMP. CTP + H2O <=> CMP + Diphosphate (R00515, EC 3.6.1.9, 3.6.1.-). Catalysed by nucleoside triphosphate diphosphatase: DEFDS_1789; nucleoside triphosphate pyrophosphatase: DEFDS_0643.
  CMP <=> Cytidine. CMP + H2O <=> Cytidine + Orthophosphate (R00511, EC 3.1.3.5). Catalysed by 5'/3'-nucleotidase: DEFDS_1267.
  CDP <=> CMP. ATP + CMP <=> ADP + CDP (R00512, EC 2.7.4.25). Catalysed by CMP/dCMP kinase: cmk (DEFDS_2097).
  dUDP <=> dUMP. ATP + dUMP <=> ADP + dUDP (R02098, EC 2.7.4.9). Catalysed by dTMP kinase: tmk.
  dUMP <=> dCMP. dCMP + H2O <=> dUMP + Ammonia (R01663, EC 3.5.4.12). Catalysed by dCMP deaminase: DEFDS_0486.
  L-Lysine <=> (3S)-3,6-Diaminohexanoate (R00461, EC 5.4.3.2). Catalysed by lysine 2,3-aminomutase: kamA (DEFDS_1850).
  L-Serine <=> 5,10-Methylenetetrahydromethanopterin. L-Serine + 5,6,7,8-Tetrahydromethanopterin <=> 5,10-Methylenetetrahydromethanopterin + Glycine + H2O (R09099, EC 2.1.2.1). Catalysed by glycine hydroxymethyltransferase: glyA.
  Uroporphyrinogen I <=> Coproporphyrinogen I. Uroporphyrinogen I <=> Coproporphyrinogen I + 4 CO2 (R04972, EC 4.1.1.37). Catalysed by uroporphyrinogen decarboxylase: hemE.
  Hydroxyproline <=> L-1-Pyrroline-3-hydroxy-5-carboxylate. Hydroxyproline + NAD+ <=> L-1-Pyrroline-3-hydroxy-5-carboxylate + NADH + H+ (R03291, EC 1.5.1.2). Catalysed by pyrroline-5-carboxylate reductase: proC.
  Hydroxyproline <=> L-1-Pyrroline-3-hydroxy-5-carboxylate. Hydroxyproline + NADP+ <=> L-1-Pyrroline-3-hydroxy-5-carboxylate + NADPH + H+ (R03293, EC 1.5.1.2). Catalysed by pyrroline-5-carboxylate reductase: proC.
  Hydroxyproline <=> (S)-1-Pyrroline-5-carboxylate. Hydroxyproline <=> (S)-1-Pyrroline-5-carboxylate + H2O (R11819, EC 4.2.1.172). Catalysed by trans-4-hydroxy-L-proline dehydratase: DEFDS_2103.
  L-Proline <=> D-Proline (R01255, EC 5.1.1.4). Catalysed by proline racemase: DEFDS_1631.
  alpha-D-Ribose 1-phosphate <=> D-Ribose 5-phosphate (R01057, EC 5.4.2.2). Catalysed by phosphomannomutase / phosphoglucomutase: DEFDS_0735.
  UMP <=> UTP. UTP + H2O <=> UMP + Diphosphate (R00662, EC 3.6.1.9, 3.6.1.-). Catalysed by nucleoside triphosphate diphosphatase: DEFDS_1789; nucleoside triphosphate pyrophosphatase: DEFDS_0643.
  UMP <=> Uridine. UMP + H2O <=> Uridine + Orthophosphate (R00963, EC 3.1.3.5). Catalysed by 5'/3'-nucleotidase: DEFDS_1267.
  UMP <=> Uracil. UMP + Diphosphate <=> Uracil + 5-Phospho-alpha-D-ribose 1-diphosphate (R00966, EC 2.4.2.9). Catalysed by uracil phosphoribosyltransferase: upp (DEFDS_1106); pyrimidine operon attenuation protein / uracil phosphoribosyltransferase: pyrR (DEFDS_0842).
  Thiamin diphosphate <=> Thiamin triphosphate. Thiamin diphosphate + ADP <=> Thiamin triphosphate + AMP (R11319, EC 2.7.4.3). Catalysed by adenylate kinase: DEFDS_1752.
  Inositol 1-phosphate <=> myo-Inositol. Inositol 1-phosphate + H2O <=> myo-Inositol + Orthophosphate (R01185, EC 3.1.3.25). Catalysed by myo-inositol-1(or 4)-monophosphatase: DEFDS_1499.
  2-Polyprenyl-6-methoxy-1,4-benzoquinone <=> 2-Polyprenyl-3-methyl-6-methoxy-1,4-benzoquinone. 2-Polyprenyl-6-methoxy-1,4-benzoquinone + S-Adenosyl-L-methionine <=> 2-Polyprenyl-3-methyl-6-methoxy-1,4-benzoquinone + S-Adenosyl-L-homocysteine (R08774). Catalysed by demethylmenaquinone methyltransferase / 2-methoxy-6-polyprenyl-1,4-benzoquinol methylase: ubiE.
  Links Ubiquinol and Ubiquinone. 2 Ubiquinol + Oxygen + 4 H+ <=> 2 Ubiquinone + 2 H2O + 4 H+ (R11325, EC 7.1.1.7). Catalysed by cytochrome bd ubiquinol oxidase subunit I: DEFDS_1171, cydA (DEFDS_1619); cytochrome bd ubiquinol oxidase subunit II: cydB (DEFDS_1620).
  meso-2,6-Diaminoheptanedioate <=> UDP-N-acetylmuramoyl-L-alanyl-gamma-D-glutamyl-meso-2,6-diaminopimelate. ATP + UDP-N-acetylmuramoyl-L-alanyl-D-glutamate + meso-2,6-Diaminoheptanedioate <=> ADP + Orthophosphate + UDP-N-acetylmuramoyl-L-alanyl-gamma-D-glutamyl-meso-2,6-diaminopimelate (R02788, EC 6.3.2.13). Catalysed by UDP-N-acetylmuramoyl-L-alanyl-D-glutamate--2,6-diaminopimelate ligase: murE (DEFDS_0591).
  UDP-N-acetylmuramoyl-L-alanyl-gamma-D-glutamyl-meso-2,6-diaminopimelate <=> UDP-N-acetylmuramoyl-L-alanyl-D-glutamyl-6-carboxy-L-lysyl-D-alanyl-D-alanine. ATP + UDP-N-acetylmuramoyl-L-alanyl-gamma-D-glutamyl-meso-2,6-diaminopimelate + D-Alanyl-D-alanine <=> ADP + Orthophosphate + UDP-N-acetylmuramoyl-L-alanyl-D-glutamyl-6-carboxy-L-lysyl-D-alanyl-D-alanine (R04617, EC 6.3.2.10). Catalysed by UDP-N-acetylmuramoyl-tripeptide--D-alanyl-D-alanine ligase: murF (DEFDS_0592).
  UDP-N-acetylmuramoyl-L-alanyl-D-glutamyl-6-carboxy-L-lysyl-D-alanyl-D-alanine <=> Undecaprenyl-diphospho-N-acetylmuramoyl-L-alanyl-D-glutamyl-meso-2,6-diaminopimeloyl-D-alanyl-D-alanine. UDP-N-acetylmuramoyl-L-alanyl-D-glutamyl-6-carboxy-L-lysyl-D-alanyl-D-alanine + di-trans,poly-cis-Undecaprenyl phosphate <=> UMP + Undecaprenyl-diphospho-N-acetylmuramoyl-L-alanyl-D-glutamyl-meso-2,6-diaminopimeloyl-D-alanyl-D-alanine (R05630, EC 2.7.8.13). Catalysed by phospho-N-acetylmuramoyl-pentapeptide-transferase: mraY (DEFDS_0593).
  Undecaprenyl-diphospho-N-acetylmuramoyl-L-alanyl-D-glutamyl-meso-2,6-diaminopimeloyl-D-alanyl-D-alanine <=> Undecaprenyl-diphospho-N-acetylmuramoyl-(N-acetylglucosamine)-L-alanyl-D-glutamyl-meso-2,6-diaminopimeloyl-D-alanyl-D-alanine. Undecaprenyl-diphospho-N-acetylmuramoyl-L-alanyl-D-glutamyl-meso-2,6-diaminopimeloyl-D-alanyl-D-alanine + UDP-N-acetyl-alpha-D-glucosamine <=> Undecaprenyl-diphospho-N-acetylmuramoyl-(N-acetylglucosamine)-L-alanyl-D-glutamyl-meso-2,6-diaminopimeloyl-D-alanyl-D-alanine + UDP (R05032, EC 2.4.1.227). Catalysed by UDP-N-acetylglucosamine--N-acetylmuramyl-(pentapeptide) pyrophosphoryl-undecaprenol N-acetylglucosamine transferase: murG (DEFDS_0596).
  UDP-glucose <=> D-Glucose 1-phosphate. UDP-glucose + H2O <=> UMP + D-Glucose 1-phosphate (R00287, EC 3.6.1.9). Catalysed by nucleoside triphosphate diphosphatase: DEFDS_1789.
  Cobamide coenzyme <=> Adenosyl cobinamide phosphate. Cobamide coenzyme + H2O <=> Adenosyl cobinamide phosphate + alpha-Ribazole (R12857). Catalysed by adenosylcobalamin phosphodiesterase: DEFDS_2052.
